KBase model GCF_000218545.1: Pyruvate metabolism
Organism: Cellulomonas gilvus ATCC 13127
8 reactions and 9 genes.
The model file names no subsystems; reactions are grouped by the subsystem or pathway that their identifiers have in BiGG, VMH, KEGG or MetaCyc, so a group may be only a fragment of its pathway.

- 2 Cytochrome c3+ + L-Lactate ⇌ Pyruvate + 2 H+ + 2 Cytochrome c2+ in the cytosol. (S)-Lactate:ferricytochrome-c 2-oxidoreductase (EC 1.1.2.3), encoded by CELGI_RS10205.
- ATP + Phosphate + Pyruvate ⇌ PPi + AMP + Phosphoenolpyruvate + 2 H+ in the cytosol. ATP:pyruvate,phosphate phosphotransferase (EC 2.7.9.1), encoded by CELGI_RS06270.
- Phosphate + Oxaloacetate + H+ ⇌ H2O + CO2 + Phosphoenolpyruvate in the cytosol. phosphate:oxaloacetate carboxy-lyase (adding phosphate;phosphoenolpyruvate-forming) (EC 4.1.1.31), encoded by CELGI_RS06070.
- Acetyl-CoA + Formate ⇌ CoA + Pyruvate in the cytosol. Acetyl-CoA:formate C-acetyltransferase (EC 2.3.1.54), encoded by CELGI_RS07490 or CELGI_RS07495.
- H2O + (R)-S-Lactoylglutathione → GSH + H+ + D-Lactate in the cytosol. (R)-S-Lactoylglutathione hydrolase (EC 3.1.2.6), encoded by CELGI_RS08030.
- H2O + Acetyl-CoA + Glyoxalate → CoA + H+ + L-Malate in the cytosol. acetyl-CoA:glyoxylate C-acetyltransferase (thioester-hydrolysing, carboxymethyl-forming) (EC 2.3.3.9, 4.1.3.2), encoded by CELGI_RS03160.
- FAD + H+ + L-Malate ⇌ Oxaloacetate + FADH2 in the cytosol. (S)-Malate:(acceptor) oxidoreductase (EC 1.1.5.4), encoded by CELGI_RS08500.
- NADP + L-Malate → NADPH + CO2 + Pyruvate in the cytosol. (S)-Malate:NADP+ oxidoreductase(oxaloacetate-decarboxylating) (EC 1.1.1.40), encoded by CELGI_RS13280.

Genes: CELGI_RS08500, CELGI_RS06070, CELGI_RS10205, CELGI_RS06270, CELGI_RS13280, CELGI_RS08030, CELGI_RS07490, CELGI_RS07495, CELGI_RS03160